Heme synthesis in Acinetobacter radioresistens NIPH 2130
Subsystem of AGORA2 Acinetobacter radioresistens NIPH 2130, a genome-scale metabolic model of Acinetobacter radioresistens NIPH 2130, version 2.01. It holds 9 reactions and 8 genes.

1. Ferrochelatase, Cytosol
   Fe2+ + Protoporphyrin => 2 H+ + Protoheme  (cytosol)
   Genes: g.31202.CDS.1705
   MetaNetX MNXR70157

2. Heme O synthase, EC 2.5.1.-
   Farnesyl diphosphate + H2O + Protoheme => Heme O + Diphosphate  (cytosol)
   Genes: g.31202.CDS.327
   MetaNetX MNXR83103

3. glutamate-1-semialdehyde aminotransferase, EC 5.4.3.8
   L-Glutamate 1-semialdehyde <=> 5-Amino-4-oxopentanoate  (cytosol)
   Genes: g.31202.CDS.466
   MetaNetX MNXR2422

4. Porphobilinogen Synthase, EC 4.2.1.24
   2 5-Amino-4-oxopentanoate => 2 H2O + H+ + Porphobilinogen  (cytosol)
   Genes: g.31202.CDS.2668
   Rhea 24067; KEGG R00036; MetaNetX MNXR103095

5. Hydroxymethylbilane Synthase, EC 2.5.1.61, 4.3.1.8
   H2O + 4 Porphobilinogen => Hydroxymethylbilane + 4 Ammonium  (cytosol)
   Genes: g.31202.CDS.1659
   Rhea 13188; KEGG R00084; MetaNetX MNXR100658

6. Uroporphyrinogen-Iii Synthase, EC 4.2.1.75
   Hydroxymethylbilane => H2O + Uroporphyrinogen III  (cytosol)
   Genes: g.31202.CDS.1181
   KEGG R03165; MetaNetX MNXR105139

7. Uroporphyrinogen Decarboxylase (Uroporphyrinogen Iii), EC 4.1.1.37
   4 H+ + Uroporphyrinogen III => 4 CO2 + Coproporphyrinogen III  (cytosol)
   Genes: g.31202.CDS.565
   KEGG R03197; MetaNetX MNXR105140

8. Coproporphyrinogen Oxidase (O2 Required), EC 1.3.3.3
   Coproporphyrinogen III + 2 H+ + O2 => 2 CO2 + 2 H2O + Protoporphyrinogen IX  (cytosol)
   Genes: g.31202.CDS.1049
   Rhea 18260; KEGG R03220; MetaNetX MNXR96880

9. uroporphyrinogen decarboxylase (uroporphyrinogen I), EC 4.1.1.37
   UroporphyrinogenI + 4 H+ => 4 CO2 + Coproporphyrinogen I  (cytosol)
   Genes: g.31202.CDS.565
   MetaNetX MNXR5289

Genes: g.31202.CDS.1049, g.31202.CDS.1705, g.31202.CDS.466, g.31202.CDS.327, g.31202.CDS.1659, g.31202.CDS.2668, g.31202.CDS.1181, g.31202.CDS.565